A KEGG organism pathway
Organism: Cellulophaga lytica HI1 (Prokaryotes > Bacteria > Bacteroidota > Cellulophaga) (part 6 of 6)
Projected from a reference pathway through KEGG orthologs, so not all of it need apply to this organism.

Further reactions:
- 7,8-Diaminononanoate <=> 8-Amino-7-(carboxyamino)nonanoate. 7,8-Diaminononanoate + CO2 <=> 8-Amino-7-(carboxyamino)nonanoate (R12933, EC 6.3.3.3). Catalysed by dethiobiotin synthetase: IX49_05010.
- 3-Hydroxypimeloyl-CoA <=> 3-Oxopimeloyl-CoA. 3-Hydroxypimeloyl-CoA + NAD+ <=> 3-Oxopimeloyl-CoA + NADH + H+ (R05305, EC 1.1.1.35). Catalysed by 3-hydroxyacyl-CoA dehydrogenase: IX49_12780.
- 3-Oxopimeloyl-CoA <=> Glutaryl-CoA. 3-Oxopimeloyl-CoA + CoA <=> Glutaryl-CoA + Acetyl-CoA (R05586, EC 2.3.1.16). Catalysed by acetyl-CoA acyltransferase: IX49_12775.
- Biotin <=> Biotinyl-5'-AMP. ATP + Biotin <=> Diphosphate + Biotinyl-5'-AMP (R01074, EC 6.3.4.15). Catalysed by BirA family transcriptional regulator, biotin operon repressor / biotin---[acetyl-CoA-carboxylase] ligase: IX49_02595.
- Biotinyl-5'-AMP <=> Holo-[carboxylase]. Biotinyl-5'-AMP + Apo-[carboxylase] <=> AMP + Holo-[carboxylase] (R05145, EC 6.3.4.15). Catalysed by BirA family transcriptional regulator, biotin operon repressor / biotin---[acetyl-CoA-carboxylase] ligase: IX49_02595.
- HCO3- <=> CO2. HCO3- + H+ <=> CO2 + H2O (R10092, EC 4.2.1.1). Catalysed by carbonic anhydrase: IX49_05620, IX49_05895.
- Starch <=> Dextrin. Starch <=> Dextrin + Maltose (R02112, EC 3.2.1.1). Catalysed by alpha-amylase: IX49_12125.
- Maltodextrin <=> Maltose. Maltodextrin + H2O <=> Maltose (R11262, EC 3.2.1.1). Catalysed by alpha-amylase: IX49_12125.
- Maltose <=> D-Glucose. Maltose + Orthophosphate <=> D-Glucose + beta-D-Glucose 1-phosphate (R01555, EC 2.4.1.8). Catalysed by maltose phosphorylase: IX49_12140.
- Tetrahydrobiopterin <=> 4a-Hydroxytetrahydrobiopterin. L-Phenylalanine + Tetrahydrobiopterin + Oxygen <=> L-Tyrosine + 4a-Hydroxytetrahydrobiopterin (R07211, EC 1.14.16.1). Catalysed by phenylalanine-4-hydroxylase: IX49_03235.
- 4a-Hydroxytetrahydrobiopterin <=> Dihydrobiopterin. 4a-Hydroxytetrahydrobiopterin <=> Dihydrobiopterin + H2O (R04734, EC 4.2.1.96). Catalysed by 4a-hydroxytetrahydrobiopterin dehydratase: IX49_01125.
- Tetrahydrobiopterin <=> 7,8-Dihydrobiopterin. Tetrahydrobiopterin + NADP+ <=> 7,8-Dihydrobiopterin + NADPH + H+ (R11765, EC 1.5.1.3). Catalysed by dihydrofolate reductase: IX49_09660.
- O-Acetyl-L-serine <=> S-Sulfo-L-cysteine. O-Acetyl-L-serine + Thiosulfate <=> S-Sulfo-L-cysteine + Acetate (R03132, EC 2.5.1.144). Catalysed by S-sulfo-L-cysteine synthase (O-acetyl-L-serine-dependent): cysM (IX49_14845).
- Naringenin <=> Naringenin 7-O-beta-D-glucoside. Naringenin 7-O-beta-D-glucoside + H2O <=> Naringenin + beta-D-Glucose (R13081, EC 3.2.1.21). Catalysed by beta-glucosidase: IX49_06305, IX49_16430.
- L-2,4-Diaminobutanoate <=> 1,3-Diaminopropane. L-2,4-Diaminobutanoate <=> 1,3-Diaminopropane + CO2 (R07650, EC 4.1.1.86). Catalysed by L-2,4-diaminobutyrate decarboxylase: IX49_12765.
- (S)-4-Hydroxymandelonitrile <=> Dhurrin. Dhurrin + H2O <=> (S)-4-Hydroxymandelonitrile + beta-D-Glucose (R10035, EC 3.2.1.21). Catalysed by beta-glucosidase: IX49_06305, IX49_16430.
- D-Galacturonate <=> D-Galactaro-1,5-lactone. D-Galacturonate + NAD+ <=> D-Galactaro-1,5-lactone + NADH + H+ (R10841, EC 1.1.1.203). Catalysed by uronate dehydrogenase: IX49_04620.
- D-Galactaro-1,4-lactone <=> 5-Dehydro-4-deoxy-D-glucarate (R10847, EC 5.5.1.27). Catalysed by D-galactarolactone cycloisomerase: IX49_08920.
- Molybdoenzyme molybdenum cofactor <=> Guanylyl molybdenum cofactor. Molybdoenzyme molybdenum cofactor + GTP <=> Guanylyl molybdenum cofactor + Diphosphate (R11581, EC 2.7.7.77). Catalysed by molybdenum cofactor guanylyltransferase: IX49_14115.
- 5-Oxoproline <=> L-Glutamate. ATP + 5-Oxoproline + 2 H2O <=> ADP + Orthophosphate + L-Glutamate (R00251, EC 3.5.2.9). Catalysed by 5-oxoprolinase (ATP-hydrolysing) subunit A: IX49_15185.
- Propanoate <=> Propanoyl-CoA. ATP + Propanoate + CoA <=> AMP + Diphosphate + Propanoyl-CoA (R00925, EC 6.2.1.1). Catalysed by acetyl-CoA synthetase: IX49_09435.
- D-Tagatose 6-phosphate <=> D-Tagatose 1,6-bisphosphate. D-Tagatose 6-phosphate + ATP <=> D-Tagatose 1,6-bisphosphate + ADP (R03236, EC 2.7.1.11). Catalysed by 6-phosphofructokinase 1: IX49_13055.
- D-Tagatose 6-phosphate <=> D-Tagatose 1,6-bisphosphate. CTP + D-Tagatose 6-phosphate <=> CDP + D-Tagatose 1,6-bisphosphate (R03237, EC 2.7.1.11). Catalysed by 6-phosphofructokinase 1: IX49_13055.
- D-Tagatose 6-phosphate <=> D-Tagatose 1,6-bisphosphate. UTP + D-Tagatose 6-phosphate <=> UDP + D-Tagatose 1,6-bisphosphate (R03238, EC 2.7.1.11). Catalysed by 6-phosphofructokinase 1: IX49_13055.
- D-Tagatose 6-phosphate <=> D-Tagatose 1,6-bisphosphate. ITP + D-Tagatose 6-phosphate <=> IDP + D-Tagatose 1,6-bisphosphate (R03239, EC 2.7.1.11). Catalysed by 6-phosphofructokinase 1: IX49_13055.
- 4-Aminobutyraldehyde <=> 4-Aminobutanoate. 4-Aminobutyraldehyde + NADP+ + H2O <=> 4-Aminobutanoate + NADPH + H+ (R01986, EC 1.2.1.3). Catalysed by aldehyde dehydrogenase (NAD+): IX49_07795.
- 4-Aminobutyraldehyde <=> 4-Aminobutanoate. 4-Aminobutyraldehyde + NAD+ + H2O <=> 4-Aminobutanoate + NADH + H+ (R02549, EC 1.2.1.3). Catalysed by aldehyde dehydrogenase (NAD+): IX49_07795.
- Putrescine <=> N-Acetylputrescine. Acetyl-CoA + Putrescine <=> CoA + N-Acetylputrescine (R01154, EC 2.3.1.57). Catalysed by diamine N-acetyltransferase: IX49_16735.
- L-Glutamate 5-semialdehyde <=> L-Glutamate. L-Glutamate 5-semialdehyde + NAD+ + H2O <=> L-Glutamate + NADH + H+ (R00245, EC 1.2.1.88). Catalysed by 1-pyrroline-5-carboxylate dehydrogenase: IX49_02915.
- 3'-Phosphoadenylyl sulfate <=> Adenylyl sulfate. 3'-Phosphoadenylyl sulfate + H2O <=> Adenylyl sulfate + Orthophosphate (R00508, EC 3.1.3.7). Catalysed by bifunctional oligoribonuclease and PAP phosphatase NrnA: IX49_01000.
- Lactose <=> alpha-D-Glucose + D-Galactose. Lactose + H2O <=> alpha-D-Glucose + D-Galactose (R01678, EC 3.2.1.23). Catalysed by beta-galactosidase: IX49_01725, IX49_01820, IX49_01835, IX49_08895.
- sn-Glycerol 3-phosphate <=> Glycerone phosphate. sn-Glycerol 3-phosphate + NAD+ <=> Glycerone phosphate + NADH + H+ (R00842, EC 1.1.1.94). Catalysed by glycerol-3-phosphate dehydrogenase (NAD(P)+): IX49_05380.
- sn-Glycerol 3-phosphate <=> Glycerone phosphate. sn-Glycerol 3-phosphate + NADP+ <=> Glycerone phosphate + NADPH + H+ (R00844, EC 1.1.1.94). Catalysed by glycerol-3-phosphate dehydrogenase (NAD(P)+): IX49_05380.
- sn-Glycerol 3-phosphate <=> Glycerol. ATP + Glycerol <=> ADP + sn-Glycerol 3-phosphate (R00847, EC 2.7.1.30). Catalysed by glycerol kinase: glpK (IX49_03755).
- sn-Glycerol 3-phosphate <=> Glycerone phosphate. sn-Glycerol 3-phosphate + FAD <=> Glycerone phosphate + FADH2 (R00848, EC 1.1.5.3). Catalysed by glycerol-3-phosphate dehydrogenase: IX49_03750.
- N-Acetyl-D-glucosamine 6-phosphate <=> N-Acetylmuramic acid 6-phosphate. (R)-Lactate + N-Acetyl-D-glucosamine 6-phosphate <=> N-Acetylmuramic acid 6-phosphate + H2O (R08555, EC 4.2.1.126). Catalysed by N-acetylmuramic acid 6-phosphate etherase: IX49_00865, IX49_03525.
- 1-Aminocyclopropane-1-carboxylate <=> 2-Oxobutanoate. 1-Aminocyclopropane-1-carboxylate + H2O <=> 2-Oxobutanoate + Ammonia (R00997, EC 3.5.99.7). Catalysed by 1-aminocyclopropane-1-carboxylate deaminase: IX49_03215.
- Phytic acid <=> D-myo-Inositol 1,2,4,5,6-pentakisphosphate. Phytic acid + H2O <=> D-myo-Inositol 1,2,4,5,6-pentakisphosphate + Orthophosphate (R03371, EC 3.1.3.8). Catalysed by 3-phytase: IX49_04900.
- Globotriaosylceramide <=> Globoside. H2O + Globoside <=> N-Acetyl-D-galactosamine + Globotriaosylceramide (R05963, EC 3.2.1.52). Catalysed by hexosaminidase: IX49_11675, IX49_17025.
- GM3 <=> GM2. GM2 + H2O <=> GM3 + N-Acetyl-D-galactosamine (R06004, EC 3.2.1.52). Catalysed by hexosaminidase: IX49_11675, IX49_17025.
- 4-Deoxy-L-threo-hex-4-enopyranuronate <=> 5-Dehydro-4-deoxy-D-glucuronate (R13196, EC 4.2.99.25). Catalysed by unsaturated pyranuronate lyase: IX49_08755, IX49_14430.
- Cardiolipin <=> Phosphatidylglycerol. 2 Phosphatidylglycerol <=> Cardiolipin + Glycerol (R07390, EC 2.7.8.-). Catalysed by cardiolipin synthase A/B: IX49_10540, IX49_12380.
- D-Glucose 6-phosphate <=> D-Fructose 6-phosphate (R00771, EC 5.3.1.9). Catalysed by glucose-6-phosphate isomerase: pgi.
- Lactosylceramide <=> Glucosylceramide. Lactosylceramide + H2O <=> Glucosylceramide + D-Galactose (R03355, EC 3.2.1.23). Catalysed by beta-galactosidase: IX49_01725, IX49_01820, IX49_01835, IX49_08895.
- Lactosylceramide sulfate <=> Gangliotriaosylceramide-II3 sulfate. Gangliotriaosylceramide-II3 sulfate + H2O <=> Lactosylceramide sulfate + N-Acetyl-D-galactosamine (R12963, EC 3.2.1.52). Catalysed by hexosaminidase: IX49_11675, IX49_17025.
- Glutathione <=> Cys-Gly. Glutathione + H2O <=> Cys-Gly + L-Glutamate (R00494, EC 3.4.19.13). Catalysed by gamma-glutamyltranspeptidase / glutathione hydrolase: IX49_04550, IX49_08660.
- Cys-Gly <=> Glycine + L-Cysteine. Cys-Gly + H2O <=> L-Cysteine + Glycine (R00899, EC 3.4.11.2, 3.4.13.-). Catalysed by aminopeptidase N: IX49_04080, IX49_13900; dipeptidase D: IX49_01020.
- Glutathione <=> (5-L-Glutamyl)-L-amino acid. Glutathione + L-Amino acid <=> Cys-Gly + (5-L-Glutamyl)-L-amino acid (R01262, EC 2.3.2.2). Catalysed by gamma-glutamyltranspeptidase / glutathione hydrolase: IX49_04550, IX49_08660.
- R-S-Glutathione <=> R-S-Cysteinylglycine. R-S-Glutathione + H2O <=> R-S-Cysteinylglycine + L-Glutamate (R03916, EC 2.3.2.2). Catalysed by gamma-glutamyltranspeptidase / glutathione hydrolase: IX49_04550, IX49_08660.
- R-S-Cysteinylglycine <=> S-Substituted L-cysteine. R-S-Cysteinylglycine + H2O <=> S-Substituted L-cysteine + Glycine (R04951, EC 3.4.11.2, 3.4.13.-). Catalysed by aminopeptidase N: IX49_04080, IX49_13900; dipeptidase D: IX49_01020.
- Glutathione disulfide <=> Glutathione. Hydrogen peroxide + 2 Glutathione <=> Glutathione disulfide + 2 H2O (R00274, EC 1.11.1.9). Catalysed by glutathione peroxidase: IX49_16025.
- L-Fucono-1,5-lactone <=> L-Fuconate. L-Fucono-1,5-lactone + H2O <=> L-Fuconate (R10689, EC 3.1.1.120). Catalysed by L-fucono-1,5-lactonase: IX49_01790.
- Nitroalkane <=> Nitrite. Ethylnitronate + Oxygen + Reduced FMN <=> Acetaldehyde + Nitrite + FMN + H2O (R00025, EC 1.13.12.16). Catalysed by nitronate monooxygenase: IX49_05155.
- 4-Hydroxy-2-oxoglutarate <=> Glyoxylate. 4-Hydroxy-2-oxoglutarate <=> Pyruvate + Glyoxylate (R00470, EC 4.1.3.42). Catalysed by 2-dehydro-3-deoxyphosphogluconate aldolase / (4S)-4-hydroxy-2-oxoglutarate aldolase: IX49_08905, IX49_11810.
- L-Asparagine <=> L-Aspartate. L-Asparagine + H2O <=> L-Aspartate + Ammonia (R00485, EC 3.5.1.1). Catalysed by L-asparaginase: IX49_09010.
- Nitrile <=> Ammonia. Nitrile + 2 H2O <=> Carboxylate + Ammonia (R00540, EC 3.5.5.1). Catalysed by nitrilase: IX49_03975.
- L-Asparagine <=> L-Aspartate. ATP + L-Aspartate + L-Glutamine + H2O <=> AMP + Diphosphate + L-Asparagine + L-Glutamate (R00578, EC 6.3.5.4). Catalysed by asparagine synthase (glutamine-hydrolysing): asnB (IX49_11430).
- ITP <=> IMP. ITP + H2O <=> IMP + Diphosphate (R00720, EC 3.6.1.66). Catalysed by XTP/dITP diphosphohydrolase: IX49_01310.
- ITP <=> IDP. ATP + IDP <=> ADP + ITP (R00722, EC 2.7.4.6). Catalysed by nucleoside-diphosphate kinase: IX49_00990.
- Ethanol <=> Acetaldehyde. Ethanol + NADP+ <=> Acetaldehyde + NADPH + H+ (R00746, EC 1.1.1.2). Catalysed by alcohol dehydrogenase (NADP+): IX49_03380.
- Mannitol <=> D-Fructose. Mannitol + NAD+ <=> D-Fructose + NADH + H+ (R00868, EC 1.1.1.67). Catalysed by mannitol 2-dehydrogenase: IX49_14525.
- D-Sorbitol <=> D-Fructose. D-Sorbitol + NAD+ <=> D-Fructose + NADH + H+ (R00875, EC 1.1.1.14). Catalysed by L-iditol 2-dehydrogenase: IX49_01740.
- Dolichyl phosphate D-mannose <=> GDP-mannose + Dolichyl phosphate. GDP-mannose + Dolichyl phosphate <=> GDP + Dolichyl phosphate D-mannose (R01009, EC 2.4.1.83). Catalysed by dolichol-phosphate mannosyltransferase: IX49_04770.
- Histamine <=> L-Histidine. L-Histidine <=> Histamine + CO2 (R01167, EC 4.1.1.22). Catalysed by histidine decarboxylase: IX49_08670.
- O-Acetyl-L-homoserine <=> L-Homocysteine. O-Acetyl-L-homoserine + Hydrogen sulfide <=> L-Homocysteine + Acetate (R01287, EC 2.5.1.49). Catalysed by O-acetylhomoserine (thiol)-lyase: IX49_09740.
- 2-Oxosuccinamate <=> Oxaloacetate. 2-Oxosuccinamate + H2O <=> Oxaloacetate + Ammonia (R00348, EC 3.5.1.3). Catalysed by omega-amidase: IX49_05325.
- Acyl-[acyl-carrier protein] <=> trans-2,3-Dehydroacyl-[acyl-carrier protein]. Acyl-[acyl-carrier protein] + NADP+ <=> trans-2,3-Dehydroacyl-[acyl-carrier protein] + NADPH + H+ (R01404, EC 1.3.1.10). Catalysed by enoyl-[acyl-carrier protein] reductase I: IX49_16630.
- D-Xylose <=> D-Xylulose (R01432, EC 5.3.1.5). Catalysed by xylose isomerase: IX49_15635.
- Cob(I)alamin <=> Cobamide coenzyme. ATP + Cob(I)alamin <=> Triphosphate + Cobamide coenzyme (R01492, EC 2.5.1.17). Catalysed by cob(I)alamin adenosyltransferase: IX49_16905.
- Deoxycytidine <=> dCMP. dCMP + H2O <=> Deoxycytidine + Orthophosphate (R01664, EC 3.1.3.5). Catalysed by 5'/3'-nucleotidase: IX49_03720.
- Deoxycytidine <=> dCMP. ATP + Deoxycytidine <=> ADP + dCMP (R01666, EC 2.7.1.74). Catalysed by deoxyadenosine/deoxycytidine kinase: IX49_09710.
- Pyridoxal <=> Pyridoxamine. Pyridoxamine + H2O + Oxygen <=> Pyridoxal + Ammonia + Hydrogen peroxide (R01710, EC 1.4.3.5). Catalysed by pyridoxamine 5'-phosphate oxidase: IX49_00530.
- Pyridoxal <=> Pyridoxine. Pyridoxine + Oxygen <=> Pyridoxal + Hydrogen peroxide (R01711, EC 1.4.3.5). Catalysed by pyridoxamine 5'-phosphate oxidase: IX49_00530.
- (R)-S-Lactoylglutathione <=> (R)-Lactate. (R)-S-Lactoylglutathione + H2O <=> Glutathione + (R)-Lactate (R01736, EC 3.1.2.6). Catalysed by hydroxyacylglutathione hydrolase: IX49_10975, IX49_16545.
- O-Acetyl-L-homoserine <=> L-Homocysteine. O-Acetyl-L-homoserine + Thiosulfate + Thioredoxin + H+ <=> L-Homocysteine + Sulfite + Thioredoxin disulfide + Acetate (R02026). Catalysed by O-acetylhomoserine (thiol)-lyase: IX49_09740.
- Imidazole-4-acetaldehyde <=> Imidazole-4-acetate. Imidazole-4-acetaldehyde + NAD+ + H2O <=> Imidazole-4-acetate + NADH + H+ (R04065, EC 1.2.1.3). Catalysed by aldehyde dehydrogenase (NAD+): IX49_07795.
- (S)-Lactaldehyde <=> (S)-Lactate. (S)-Lactaldehyde + NAD+ + H2O <=> (S)-Lactate + NADH + H+ (R01446, EC 1.2.1.22). Catalysed by lactaldehyde dehydrogenase / glycolaldehyde dehydrogenase: IX49_01755.
- Nicotinamide-beta-riboside <=> Nicotinamide. Nicotinamide-beta-riboside + Orthophosphate <=> Nicotinamide + alpha-D-Ribose 1-phosphate (R02294, EC 2.4.2.1). Catalysed by purine-nucleoside phosphorylase: IX49_03840.
- Nicotinamide-beta-riboside <=> Nicotinamide D-ribonucleotide. Nicotinamide D-ribonucleotide + H2O <=> Nicotinamide-beta-riboside + Orthophosphate (R02323, EC 3.1.3.5). Catalysed by 5'/3'-nucleotidase: IX49_03720.
- Nicotinamide D-ribonucleotide <=> NAD+. ATP + Nicotinamide D-ribonucleotide <=> Diphosphate + NAD+ (R00137, EC 2.7.7.18). Catalysed by nicotinate-nucleotide adenylyltransferase: IX49_08125.
- Nicotinamide D-ribonucleotide <=> Nicotinamide. Nicotinamide D-ribonucleotide + Diphosphate <=> Nicotinamide + 5-Phospho-alpha-D-ribose 1-diphosphate (R01271, EC 2.4.2.12). Catalysed by nicotinamide phosphoribosyltransferase: IX49_08320.
- Deoxycytidine <=> Deoxyuridine. Deoxycytidine + H2O <=> Deoxyuridine + Ammonia (R02485, EC 3.5.4.5). Catalysed by cytidine deaminase: IX49_10280.
- Deoxyuridine <=> dUMP. ATP + Deoxyuridine <=> ADP + dUMP (R02099, EC 2.7.1.21). Catalysed by thymidine kinase: IX49_05795.
- Deoxyuridine <=> dUMP. dUMP + H2O <=> Deoxyuridine + Orthophosphate (R02102, EC 3.1.3.5). Catalysed by 5'/3'-nucleotidase: IX49_03720.
- Deoxyuridine <=> Uracil. Deoxyuridine + Orthophosphate <=> Uracil + 2-Deoxy-D-ribose 1-phosphate (R02484, EC 2.4.2.3, 2.4.2.1). Catalysed by uridine phosphorylase: IX49_14760; purine-nucleoside phosphorylase: IX49_03840.
- (R)-S-Lactoylglutathione <=> Methylglyoxal. (R)-S-Lactoylglutathione <=> Glutathione + Methylglyoxal (R02530, EC 4.4.1.5). Catalysed by lactoylglutathione lyase: IX49_14650.
- beta-D-Fructose 6-phosphate <=> alpha-D-Glucose 6-phosphate. alpha-D-Glucose 6-phosphate <=> beta-D-Fructose 6-phosphate (R02740, EC 5.3.1.9). Catalysed by glucose-6-phosphate isomerase: pgi.
- 3-Oxoacyl-[acyl-carrier protein] <=> (3R)-3-Hydroxyacyl-[acyl-carrier protein]. (3R)-3-Hydroxyacyl-[acyl-carrier protein] + NADP+ <=> 3-Oxoacyl-[acyl-carrier protein] + NADPH + H+ (R02767, EC 1.1.1.100). Catalysed by 3-oxoacyl-[acyl-carrier protein] reductase: IX49_04600, IX49_14930.
- (3R)-3-Hydroxyacyl-[acyl-carrier protein] <=> trans-2,3-Dehydroacyl-[acyl-carrier protein]. (3R)-3-Hydroxyacyl-[acyl-carrier protein] <=> trans-2,3-Dehydroacyl-[acyl-carrier protein] + H2O (R10208, EC 4.2.1.59). Catalysed by UDP-3-O-[3-hydroxymyristoyl] N-acetylglucosamine deacetylase / 3-hydroxyacyl-[acyl-carrier-protein] dehydratase: IX49_14960.
- UDP-N-acetylmuramoyl-L-alanine <=> UDP-N-acetylmuramoyl-L-alanyl-D-glutamate. ATP + UDP-N-acetylmuramoyl-L-alanine + D-Glutamate <=> ADP + Orthophosphate + UDP-N-acetylmuramoyl-L-alanyl-D-glutamate (R02783, EC 6.3.2.9). Catalysed by UDP-N-acetylmuramoylalanine--D-glutamate ligase: IX49_10020.
- UDP-N-acetylmuramoyl-L-alanyl-gamma-D-glutamyl-L-lysine <=> UDPMurNAc(oyl-L-Ala-D-gamma-Glu-L-Lys-D-Ala-D-Ala). ATP + UDP-N-acetylmuramoyl-L-alanyl-gamma-D-glutamyl-L-lysine + D-Alanyl-D-alanine <=> ADP + Orthophosphate + UDPMurNAc(oyl-L-Ala-D-gamma-Glu-L-Lys-D-Ala-D-Ala) (R04573, EC 6.3.2.10). Catalysed by UDP-N-acetylmuramoyl-tripeptide--D-alanyl-D-alanine ligase: IX49_10265.
- UDPMurNAc(oyl-L-Ala-D-gamma-Glu-L-Lys-D-Ala-D-Ala) <=> MurAc(oyl-L-Ala-D-gamma-Glu-L-Lys-D-Ala-D-Ala)-diphospho-undecaprenol. UDPMurNAc(oyl-L-Ala-D-gamma-Glu-L-Lys-D-Ala-D-Ala) + di-trans,poly-cis-Undecaprenyl phosphate <=> UMP + MurAc(oyl-L-Ala-D-gamma-Glu-L-Lys-D-Ala-D-Ala)-diphospho-undecaprenol (R05629, EC 2.7.8.13). Catalysed by phospho-N-acetylmuramoyl-pentapeptide-transferase: IX49_10015.
- MurAc(oyl-L-Ala-D-gamma-Glu-L-Lys-D-Ala-D-Ala)-diphospho-undecaprenol <=> Undecaprenyl-diphospho-N-acetylmuramoyl-(N-acetylglucosamine)-L-alanyl-gamma-D-glutamyl-L-lysyl-D-alanyl-D-alanine. MurAc(oyl-L-Ala-D-gamma-Glu-L-Lys-D-Ala-D-Ala)-diphospho-undecaprenol + UDP-N-acetyl-alpha-D-glucosamine <=> Undecaprenyl-diphospho-N-acetylmuramoyl-(N-acetylglucosamine)-L-alanyl-gamma-D-glutamyl-L-lysyl-D-alanyl-D-alanine + UDP (R05662, EC 2.4.1.227). Catalysed by UDP-N-acetylglucosamine--N-acetylmuramyl-(pentapeptide) pyrophosphoryl-undecaprenol N-acetylglucosamine transferase: IX49_10030.
- XTP <=> Xanthosine 5'-phosphate. XTP + H2O <=> Xanthosine 5'-phosphate + Diphosphate (R02720, EC 3.6.1.66). Catalysed by XTP/dITP diphosphohydrolase: IX49_01310.
- Pantetheine <=> Pantetheine 4'-phosphate. ATP + Pantetheine <=> ADP + Pantetheine 4'-phosphate (R02971, EC 2.7.1.33). Catalysed by type III pantothenate kinase: IX49_03810.
- UDP-N-acetylmuramoyl-L-alanine <=> UDP-N-acetylmuramate. ATP + UDP-N-acetylmuramate + L-Alanine <=> ADP + Orthophosphate + UDP-N-acetylmuramoyl-L-alanine (R03193, EC 6.3.2.8). Catalysed by UDP-N-acetylmuramate--alanine ligase: IX49_10035.
- 4-Trimethylammoniobutanal <=> 4-Trimethylammoniobutanoate. 4-Trimethylammoniobutanal + NAD+ + H2O <=> 4-Trimethylammoniobutanoate + NADH + H+ (R03283, EC 1.2.1.3). Catalysed by aldehyde dehydrogenase (NAD+): IX49_07795.
- Vitamin K1 epoxide <=> Phylloquinol. Gla protein + Vitamin K1 epoxide + H2O <=> Gla protein precursor + Phylloquinol + CO2 + Oxygen (R05144, EC 4.1.1.90). Catalysed by vitamin K-dependent gamma-carboxylase: IX49_08705.
- 3'-AMP <=> Adenosine. 3'-AMP + H2O <=> Adenosine + Orthophosphate (R01562, EC 3.1.3.6). Catalysed by 5'/3'-nucleotidase: IX49_03720.
- 3'-UMP <=> Uridine. 3'-UMP + H2O <=> Uridine + Orthophosphate (R01877, EC 3.1.3.6). Catalysed by 5'/3'-nucleotidase: IX49_03720.
- Carbamate <=> Carbamoyl phosphate. ATP + Carbamate <=> ADP + Carbamoyl phosphate (R01395, EC 6.3.5.5). Catalysed by carbamoyl-phosphate synthase large subunit: IX49_00490, IX49_13205; carbamoyl-phosphate synthase small subunit: IX49_10805.
- D-Allose 6-phosphate <=> D-Allulose 6-phosphate (R09030, EC 5.3.1.6). Catalysed by ribose 5-phosphate isomerase B: IX49_06445.
- L-Selenocysteine <=> L-Alanine + Hydrogen selenide. L-Selenocysteine + Reduced acceptor <=> Hydrogen selenide + L-Alanine + Acceptor (R03599, EC 4.4.1.16). Catalysed by cysteine desulfurase / selenocysteine lyase: IX49_07415.
- Glutaminyl-tRNA <=> L-Glutamine. ATP + L-Glutamine + tRNA(Gln) <=> AMP + Diphosphate + Glutaminyl-tRNA (R03652, EC 6.1.1.18). Catalysed by glutaminyl-tRNA synthetase: IX49_06505.
- Phylloquinone <=> Phylloquinol. Phylloquinone + NADH + H+ <=> Phylloquinol + NAD+ (R03816, EC 1.6.5.2). Catalysed by NAD(P)H dehydrogenase (quinone): IX49_07140.
- 3'-CMP <=> Cytidine. 3'-CMP + H2O <=> Cytidine + Orthophosphate (R02370, EC 3.1.3.6). Catalysed by 5'/3'-nucleotidase: IX49_03720.
- Globoside <=> alpha-D-Galactosyl-(1->4)-beta-D-galactosyl-(1->4)-beta-D-glucosyl-(1<->1)-ceramide. alpha-D-Galactosyl-(1->4)-beta-D-galactosyl-(1->4)-beta-D-glucosyl-(1<->1)-ceramide + N-Acetyl-D-galactosamine <=> Globoside + H2O (R04184, EC 3.2.1.52). Catalysed by hexosaminidase: IX49_11675, IX49_17025.
- N-Acetyl-D-galactosaminyl-(N-acetylneuraminyl)-D-galactosyl-D-glucosylceramide <=> GM3. N-Acetyl-D-galactosaminyl-(N-acetylneuraminyl)-D-galactosyl-D-glucosylceramide + H2O <=> GM3 + N-Acetyl-D-galactosamine (R04586, EC 3.2.1.52). Catalysed by hexosaminidase: IX49_11675, IX49_17025.
- Phenylpropanoate <=> cis-3-(Carboxy-ethyl)-3,5-cyclo-hexadiene-1,2-diol. Phenylpropanoate + Oxygen + NADH + H+ <=> cis-3-(Carboxy-ethyl)-3,5-cyclo-hexadiene-1,2-diol + NAD+ (R06782, EC 1.14.12.19). Catalysed by 3-phenylpropionate/trans-cinnamate dioxygenase ferredoxin reductase component: IX49_12480.
- 5-Hydroxyindoleacetaldehyde <=> 5-Hydroxyindoleacetate. 5-Hydroxyindoleacetaldehyde + NAD+ + H2O <=> 5-Hydroxyindoleacetate + H+ + NADH (R04903, EC 1.2.1.3). Catalysed by aldehyde dehydrogenase (NAD+): IX49_07795.
- L-Selenocystathionine <=> Selenohomocysteine. L-Selenocystathionine + H2O <=> Selenohomocysteine + Ammonia + Pyruvate (R04941, EC 4.4.1.13). Catalysed by cysteine-S-conjugate beta-lyase: IX49_05185, IX49_15905.
- Selenohomocysteine <=> L-Selenomethionine. Selenohomocysteine + 5-Methyltetrahydropteroyltri-L-glutamate <=> L-Selenomethionine + Tetrahydropteroyltri-L-glutamate (R09365, EC 2.1.1.13, 2.1.1.14). Catalysed by 5-methyltetrahydrofolate--homocysteine methyltransferase: IX49_09800, IX49_09805; 5-methyltetrahydropteroyltriglutamate--homocysteine methyltransferase: IX49_09465.
- L-Selenomethionine <=> Methaneselenol. L-Selenomethionine + H2O <=> Methaneselenol + Ammonia + 2-Oxobutanoate (R04770, EC 4.4.1.11). Catalysed by methionine-gamma-lyase: IX49_15255.
- L-Selenomethionine <=> Selenomethionyl-tRNA(Met). ATP + L-Selenomethionine + tRNA(Met) <=> AMP + Diphosphate + Selenomethionyl-tRNA(Met) (R04773, EC 6.1.1.10). Catalysed by methionyl-tRNA synthetase: IX49_08525.
- GA2 <=> Lactosylceramide. GA2 + H2O <=> Lactosylceramide + N-Acetyl-D-galactosamine (R03492, EC 3.2.1.52). Catalysed by hexosaminidase: IX49_11675, IX49_17025.
- Guanosine 3'-phosphate <=> Guanosine. Guanosine 3'-phosphate + H2O <=> Guanosine + Orthophosphate (R02148, EC 3.1.3.6). Catalysed by 5'/3'-nucleotidase: IX49_03720.
- trans-3-Chloroacrylic acid <=> trans-3-Chloroallyl aldehyde. trans-3-Chloroallyl aldehyde + H2O <=> trans-3-Chloroacrylic acid + 2 H+ (R05237, EC 1.2.1.3). Catalysed by aldehyde dehydrogenase (NAD+): IX49_07795.
- cis-3-Chloroacrylic acid <=> cis-3-Chloroallyl aldehyde. cis-3-Chloroallyl aldehyde + H2O <=> cis-3-Chloroacrylic acid + 2 H+ (R05238, EC 1.2.1.3). Catalysed by aldehyde dehydrogenase (NAD+): IX49_07795.
- Chloroacetic acid <=> Chloroacetaldehyde. Chloroacetaldehyde + NAD+ + H2O <=> Chloroacetic acid + NADH + H+ (R05286, EC 1.2.1.3). Catalysed by aldehyde dehydrogenase (NAD+): IX49_07795.
- Chloroacetic acid <=> Glycolate. Chloroacetic acid + H2O <=> Glycolate + Hydrochloric acid (R05287, EC 3.8.1.2). Catalysed by 2-haloacid dehalogenase: IX49_01575.
- L-Allothreonine <=> Glycine. L-Allothreonine <=> Glycine + Acetaldehyde (R06171, EC 4.1.2.48). Catalysed by threonine aldolase: IX49_13675.
- (6Z,9Z,12Z)-Octadecatrienoic acid <=> Linoleate. Linoleate + 2 Reduced ferredoxin + Oxygen + 2 H+ <=> (6Z,9Z,12Z)-Octadecatrienoic acid + 2 Oxidized ferredoxin + 2 H2O (R07063, EC 1.14.19.46). Catalysed by sn-1 linoleoyl-lipid 6-desaturase: IX49_02930.
- scyllo-Inositol <=> 2,4,6/3,5-Pentahydroxycyclohexanone. scyllo-Inositol + NADP+ <=> 2,4,6/3,5-Pentahydroxycyclohexanone + NADPH + H+ (R09954, EC 1.1.1.-). Catalysed by scyllo-inositol 2-dehydrogenase (NADP+): IX49_13605.
- 2,3-Epoxymenaquinone <=> Menaquinol. 2,3-Epoxymenaquinone + Gla protein + H2O <=> Menaquinol + Gla protein precursor + CO2 + Oxygen (R09991, EC 4.1.1.90). Catalysed by vitamin K-dependent gamma-carboxylase: IX49_08705.
- Linamarin <=> Acetone cyanohydrin. Linamarin + H2O <=> Acetone cyanohydrin + beta-D-Glucose (R10040, EC 3.2.1.21). Catalysed by beta-glucosidase: IX49_06305, IX49_16430.
- L-Allothreonine <=> L-2-Amino-3-oxobutanoic acid. L-Allothreonine + NADP+ <=> L-2-Amino-3-oxobutanoic acid + NADPH + H+ (R10851, EC 1.1.1.381). Catalysed by 3-hydroxy acid dehydrogenase / malonic semialdehyde reductase: IX49_05560.
- (S)-2-Aminobutanoate <=> 2-Oxobutanoate. (S)-2-Aminobutanoate + 2-Oxoglutarate <=> 2-Oxobutanoate + L-Glutamate (R10991, EC 2.6.1.42). Catalysed by branched-chain amino acid aminotransferase: IX49_01385, IX49_16090.
- H. pylori KDO2-lipid IVA <=> Stearoyl-KDO2-lipid IVA. Octadecanoyl-[acyl-carrier protein] + H. pylori KDO2-lipid IVA <=> Stearoyl-KDO2-lipid IVA + Acyl-carrier protein (R12193, EC 2.3.1.-). Catalysed by Kdo2-lipid IVA lauroyltransferase/acyltransferase: IX49_14180.
- Daidzin <=> Daidzein. Daidzin + H2O <=> Daidzein + beta-D-Glucose (R13051, EC 3.2.1.21). Catalysed by beta-glucosidase: IX49_06305, IX49_16430.
- beta-L-Fucopyranose <=> L-Fucono-1,5-lactone. beta-L-Fucopyranose + NADP+ <=> L-Fucono-1,5-lactone + NADPH + H+ (R13105, EC 1.1.1.435). Catalysed by L-fucose dehydrogenase: IX49_01785.
- Acyl-[acyl-carrier protein] + Malonyl-[acyl-carrier protein] <=> 3-Oxoacyl-[acyl-carrier protein] + CO2 + Acyl-carrier protein (R02768, EC 2.3.1.179). Catalysed by 3-oxoacyl-[acyl-carrier-protein] synthase II: IX49_06155.

Other genes on the map:
- IX49_10190: cytochrome C oxidase subunit III [K00406]
- IX49_10185: cytochrome C oxidase subunit IV [K00407]
- IX49_14580: fatty acid desaturase [K00507; EC 1.14.19.1]
- IX49_06850: ATP synthase F0 subunit A [K02108]
- IX49_06860: ATP F0F1 synthase subunit B [K02109]
- IX49_06855: ATP synthase subunit C [K02110]
- IX49_06870: ATP F0F1 synthase subunit alpha [K02111; EC 7.1.2.2, 7.2.2.1]
- IX49_05050: ATP synthase subunit beta [K02112; EC 7.1.2.2, 7.2.2.1]
- IX49_06865: ATP synthase subunit delta [K02113]
- IX49_05045: ATP synthase subunit delta [K02114]
- IX49_06875: ATP F0F1 synthase subunit gamma [K02115]
- IX49_09210: cytochrome C oxidase [K02274; EC 7.1.1.9]
- IX49_09205: cytochrome C oxidase subunit II [K02275; EC 7.1.1.9]
- IX49_09315: cytochrome oxidase subunit III [K02276; EC 7.1.1.9]
- IX49_09310: cytochrome oxidase subunit III [K02299]
- IX49_10150: glucosamine-6-phosphate deaminase [K02564; EC 3.5.99.6]
- IX49_10005: penicillin-binding protein [K03587; EC 3.4.16.4]
- IX49_14285: NADH dehydrogenase [K03885; EC 1.6.5.9]
- IX49_02230: penicillin-binding protein [K05366; EC 2.4.99.28, 3.4.16.4]
- IX49_06975: penicillin-binding protein [K05366; EC 2.4.99.28, 3.4.16.4]
- IX49_05480: penicillin-binding protein [K05367; EC 2.4.99.28]
- IX49_03695: penicillin-binding protein [K05515; EC 3.4.16.4]
- IX49_12585: D-alanyl-D-alanine carboxypeptidase [K07259; EC 3.4.16.4, 3.4.21.-]
- IX49_10180: bifunctional cbb3-type cytochrome c oxidase subunit I/II [K15862; EC 7.1.1.9]
- IX49_14720: hypothetical protein [K21162]

This pathway is Metabolic pathways - Cellulophaga lytica HI1.
KEGG pathway clh01100

Modules complete in this genome:
- Lysine biosynthesis, DAP aminotransferase pathway, aspartate => lysine (M00527)
- Valine/isoleucine biosynthesis, pyruvate => valine / 2-oxobutanoate => isoleucine (M00019)
- Tryptophan biosynthesis, chorismate => tryptophan (M00023)
- C10-C20 isoprenoid biosynthesis, bacteria (M00364)
- Histidine biosynthesis, PRPP => histidine (M00026)
- Methionine degradation (M00035)
- De novo purine biosynthesis, PRPP + glutamine => IMP (M00048)
- Adenine ribonucleotide biosynthesis, IMP => ADP,ATP (M00049)
- Guanine ribonucleotide biosynthesis, IMP => GDP,GTP (M00050)
- Pyrimidine ribonucleotide biosynthesis, UMP => UDP/UTP,CDP/CTP (M00052)
- Cytochrome c oxidase, cbb3-type (M00156)
- Deoxyribonucleotide biosynthesis, ADP/GDP/CDP/UDP => dATP/dGTP/dCTP/dUTP (M00053)
- beta-Oxidation, acyl-CoA synthesis (M00086)
- CMP-KDO biosynthesis, ribulose-5P => CMP-KDO (M00063)
- Histidine degradation, histidine => N-formiminoglutamate => glutamate (M00045)
- Citrate cycle, first carbon oxidation, oxaloacetate => 2-oxoglutarate (M00010)
- Citrate cycle, second carbon oxidation, 2-oxoglutarate => oxaloacetate (M00011)
- Glycolysis, core module involving three-carbon compounds (M00002)
- Gluconeogenesis, oxaloacetate => fructose-6P (M00003)
- PRPP biosynthesis, ribose-5P => PRPP (M00005)
- Glycolysis (Embden-Meyerhof pathway), glucose => pyruvate (M00001)
- Pentose phosphate pathway, non-oxidative phase, fructose-6P => ribose-5P (M00007)
- Citrate cycle (TCA cycle, Krebs cycle) (M00009)
- Proline biosynthesis, glutamate => proline (M00015)
- Threonine biosynthesis, aspartate => homoserine => threonine (M00018)
- Coenzyme A biosynthesis, pantothenate => CoA (M00120)
- Heme biosynthesis, plants and bacteria, glutamate => heme (M00121)
- Biotin biosynthesis, pimeloyl-ACP/CoA => biotin (M00123)
- Lycopene biosynthesis, geranylgeranyl-PP => lycopene (M00097)
- Isoleucine biosynthesis, pyruvate => 2-oxobutanoate (M00535)
- Cytochrome c oxidase, prokaryotes (M00155)
- Glycine cleavage system (M00621)
- Galactose degradation, Leloir pathway, galactose => alpha-D-glucose-1P (M00632)
- UDP-Gal biosynthesis, Gal => UDP-Gal (M00554)
- Isoleucine biosynthesis, threonine => 2-oxobutanoate => isoleucine (M00570)
- F-type ATPase, prokaryotes and chloroplasts (M00157)
- Fatty acid biosynthesis, initiation (M00082)
- Fatty acid biosynthesis, elongation (M00083)
- Pyruvate oxidation, pyruvate => acetyl-CoA (M00307)
- Phosphatidylethanolamine (PE) biosynthesis, PA => PS => PE (M00093)
- dTDP-L-Rha biosynthesis, Glc-1P => dTDP-L-Rha (M00793)
- Lipoic acid biosynthesis, plants and bacteria, octanoyl-ACP => dihydrolipoyl-E2/H (M00881)
- Proline degradation, proline => glutamate (M00970)
- Proline metabolism (M00972)
- UDP-GalNAcA biosynthesis, UDP-GlcNAc => UDP-GalNAcA (M01036)
- GDP-Man biosynthesis, Fru-6P => GDP-Man (M01000)
